Pathway: 2-Oxocarboxylic acid metabolism - Mustela putorius furo (domestic ferret)
KEGG pathway mpuf01210
Organism: Mustela putorius furo (domestic ferret) (Eukaryotes > Animals > Mammals > Carnivora)
Projected from a reference pathway through KEGG orthologs, so not all of it need apply to this organism.
Class: Pathway map

Citrate cycle, first carbon oxidation, oxaloacetate => 2-oxoglutarate (module M00010, complete in this genome):
1. Oxaloacetate + Acetyl-CoA => Citrate. Citrate + CoA <=> Acetyl-CoA + H2O + Oxaloacetate (R00351, EC 2.3.3.1). Catalysed by citrate synthase: CS (101686728).
2. Citrate => Isocitrate. Citrate <=> cis-Aconitate + H2O (R01325, EC 4.2.1.3). Catalysed by aconitate hydratase: ACO2 (101682178), ACO1 (101691360). Then: Isocitrate <=> cis-Aconitate + H2O (R01900, EC 4.2.1.3). Catalysed by aconitate hydratase: ACO2, ACO1. Alternatively: Citrate <=> Isocitrate (R01324, EC 4.2.1.3). Catalysed by aconitate hydratase: ACO2, ACO1.
3. Isocitrate => 2-Oxoglutarate. Isocitrate + NADP+ <=> Oxalosuccinate + NADPH + H+ (R01899, EC 1.1.1.42). Catalysed by isocitrate dehydrogenase: IDH2 (101681001), IDH1 (101682823). Then: Oxalosuccinate <=> 2-Oxoglutarate + CO2 (R00268, EC 1.1.1.42). Catalysed by isocitrate dehydrogenase: IDH2, IDH1. Alternatively: Isocitrate + NADP+ <=> 2-Oxoglutarate + CO2 + NADPH + H+ (R00267, EC 1.1.1.42). Catalysed by isocitrate dehydrogenase: IDH2, IDH1. Alternatively: Isocitrate + NAD+ <=> 2-Oxoglutarate + CO2 + NADH + H+ (R00709, EC 1.1.1.41). Catalysed by isocitrate dehydrogenase (NAD+): 101674496, IDH3B (101675188), IDH3G (101679876), 101687851, IDH3A (106004696).

Further reactions:
  3-Methyl-2-oxobutanoic acid <=> L-Valine. L-Valine + 2-Oxoglutarate <=> 3-Methyl-2-oxobutanoic acid + L-Glutamate (R01214, EC 2.6.1.42). Catalysed by branched-chain amino acid aminotransferase: BCAT1 (101672124), BCAT2 (101690052).
  (S)-3-Methyl-2-oxopentanoic acid <=> L-Isoleucine. L-Isoleucine + 2-Oxoglutarate <=> (S)-3-Methyl-2-oxopentanoic acid + L-Glutamate (R02199, EC 2.6.1.42). Catalysed by branched-chain amino acid aminotransferase: BCAT1, BCAT2.
  L-Glutamate => N-Acetyl-L-glutamate. Acetyl-CoA + L-Glutamate <=> CoA + N-Acetyl-L-glutamate (R00259, EC 2.3.1.1). Catalysed by N-acetylglutamate synthase: NAGS (101688059).
  N-Acetylornithine => L-Ornithine. N-Acetylornithine + H2O <=> Acetate + L-Ornithine (R00669, EC 3.5.1.14). Catalysed by aminoacylase: ACY1 (101678773).
  2-Oxoglutarate <=> L-Glutamate. L-Alanine + 2-Oxoglutarate <=> Pyruvate + L-Glutamate (R00258, EC 2.6.1.2). Catalysed by alanine transaminase: GPT2 (101674966), GPT (101689223).
  Links 2-Oxoglutarate + L-Phenylalanine and L-Glutamate + Phenylpyruvate. L-Phenylalanine + 2-Oxoglutarate <=> Phenylpyruvate + L-Glutamate (R00694, EC 2.6.1.1). Catalysed by aspartate aminotransferase, cytoplasmic: GOT1 (101684305); aspartate aminotransferase, mitochondrial: GOT2 (101676462).
  Links 2-Oxoglutarate + L-Tyrosine and L-Glutamate + 3-(4-Hydroxyphenyl)pyruvate. L-Tyrosine + 2-Oxoglutarate <=> 3-(4-Hydroxyphenyl)pyruvate + L-Glutamate (R00734, EC 2.6.1.1). Catalysed by aspartate aminotransferase, cytoplasmic: GOT1; aspartate aminotransferase, mitochondrial: GOT2.
  2-Oxoglutarate => Succinyl-CoA. 2-Oxoglutarate + CoA + NAD+ <=> Succinyl-CoA + CO2 + NADH + H+ (R08549, EC 1.2.1.105). Catalysed by 2-oxoglutarate dehydrogenase E1 component: OGDHL (101679614), OGDH (101682324); dihydrolipoyl dehydrogenase: DLD (101675639); 2-oxoglutarate dehydrogenase E2 component (dihydrolipoamide succinyltransferase): DLST (101690388).
  2-Oxoadipate => Glutaryl-CoA. 2-Oxoadipate + CoA + NAD+ <=> Glutaryl-CoA + CO2 + NADH + H+ (R01933, EC 1.2.1.-). Catalysed by dihydrolipoyl dehydrogenase: DLD; 2-oxoglutarate dehydrogenase E2 component (dihydrolipoamide succinyltransferase): DLST; 2-oxoadipate dehydrogenase E1 component: DHTKD1 (101680862).
  2-Oxoadipate <=> L-2-Aminoadipate. L-2-Aminoadipate + 2-Oxoglutarate <=> 2-Oxoadipate + L-Glutamate (R01939, EC 2.6.1.39). Catalysed by kynurenine/2-aminoadipate aminotransferase: AADAT (101684949).
  Pyruvate => Acetyl-CoA. Pyruvate + CoA + NAD+ <=> Acetyl-CoA + CO2 + NADH + H+ (R00209, EC 1.2.1.104). Catalysed by pyruvate dehydrogenase E1 component subunit alpha: PDHA2 (101679571), PDHA1 (101687151); pyruvate dehydrogenase E1 component subunit beta: PDHB (101686677); dihydrolipoyl dehydrogenase: DLD; pyruvate dehydrogenase E2 component (dihydrolipoyllysine-residue acetyltransferase): DLAT (101692033).
  3-Methyl-2-oxobutanoic acid => 2-Methylpropanoyl-CoA. 3-Methyl-2-oxobutanoic acid + CoA + NAD+ <=> 2-Methylpropanoyl-CoA + CO2 + NADH + H+ (R01210, EC 1.2.1.25). Catalysed by 2-oxoisovalerate dehydrogenase E1 component subunit alpha: BCKDHA (101692241); 2-oxoisovalerate dehydrogenase E1 component subunit beta: BCKDHB (101677860); dihydrolipoyl dehydrogenase: DLD; 2-oxoisovalerate dehydrogenase E2 component (dihydrolipoyl transacylase): DBT (101690440).
  2-Oxobutanoate <=> (S)-2-Aminobutanoate. (S)-2-Aminobutanoate + 2-Oxoglutarate <=> 2-Oxobutanoate + L-Glutamate (R10991, EC 2.6.1.42). Catalysed by branched-chain amino acid aminotransferase: BCAT1, BCAT2.
  2-Oxobutanoate <=> (S)-2-Aminobutanoate. L-Alanine + 2-Oxobutanoate <=> Pyruvate + (S)-2-Aminobutanoate (R10992, EC 2.6.1.44). Catalysed by alanine-glyoxylate transaminase / (R)-3-amino-2-methylpropionate-pyruvate transaminase: AGXT2 (101688685).
  (S)-3-Methyl-2-oxopentanoic acid => (S)-2-Methylbutanoyl-CoA. (S)-3-Methyl-2-oxopentanoic acid + CoA + NAD+ <=> (S)-2-Methylbutanoyl-CoA + CO2 + NADH + H+ (R03171, EC 1.2.1.25). Catalysed by 2-oxoisovalerate dehydrogenase E1 component subunit alpha: BCKDHA; 2-oxoisovalerate dehydrogenase E1 component subunit beta: BCKDHB; dihydrolipoyl dehydrogenase: DLD; 2-oxoisovalerate dehydrogenase E2 component (dihydrolipoyl transacylase): DBT.
  Oxaloacetate <=> L-Aspartate. L-Aspartate + 2-Oxoglutarate <=> Oxaloacetate + L-Glutamate (R00355, EC 2.6.1.1). Catalysed by aspartate aminotransferase, cytoplasmic: GOT1; aspartate aminotransferase, mitochondrial: GOT2.
  4-Methyl-2-oxopentanoate <=> L-Leucine. L-Leucine + 2-Oxoglutarate <=> 4-Methyl-2-oxopentanoate + L-Glutamate (R01090, EC 2.6.1.42). Catalysed by branched-chain amino acid aminotransferase: BCAT1, BCAT2.
  4-Methyl-2-oxopentanoate => 3-Methylbutanoyl-CoA. 4-Methyl-2-oxopentanoate + CoA + NAD+ <=> 3-Methylbutanoyl-CoA + CO2 + NADH + H+ (R01651, EC 1.2.1.25). Catalysed by 2-oxoisovalerate dehydrogenase E1 component subunit alpha: BCKDHA; 2-oxoisovalerate dehydrogenase E1 component subunit beta: BCKDHB; dihydrolipoyl dehydrogenase: DLD; 2-oxoisovalerate dehydrogenase E2 component (dihydrolipoyl transacylase): DBT.
  L-Alanine <=> Pyruvate. L-Alanine + Glyoxylate <=> Pyruvate + Glycine (R00369, EC 2.6.1.44). Catalysed by alanine-glyoxylate transaminase / (R)-3-amino-2-methylpropionate-pyruvate transaminase: AGXT2; alanine-glyoxylate transaminase / serine-glyoxylate transaminase / serine-pyruvate transaminase: AGXT (101674650).
  Links 2-Oxo-5-methylthiopentanoic acid and Homomethionine. 2-Oxo-5-methylthiopentanoic acid + L-Amino acid <=> Homomethionine + 2-Oxo acid (R08622, EC 2.6.1.-). Catalysed by branched-chain amino acid aminotransferase: BCAT1, BCAT2.
  Links 2-Oxo-6-methylthiohexanoic acid and Dihomomethionine. 2-Oxo-6-methylthiohexanoic acid + L-Amino acid <=> Dihomomethionine + 2-Oxo acid (R08626, EC 2.6.1.-). Catalysed by branched-chain amino acid aminotransferase: BCAT1, BCAT2.

Modules complete in this genome:
  Lysine degradation, lysine => saccharopine => acetoacetyl-CoA (M00032)
  Citrate cycle, first carbon oxidation, oxaloacetate => 2-oxoglutarate (M00010)
  Citrate cycle, second carbon oxidation, 2-oxoglutarate => oxaloacetate (M00011)
  Pyruvate oxidation, pyruvate => acetyl-CoA (M00307)
